Cardiolipin Biosynthesis CL(i-12:0/i-12:0/i-15:0/a-17:0)[rac] (SMP0376426)

Organism: Homo sapiens
Category: Metabolite Pathway / Metabolic

Description:
Cardiolipin (CL) is an important component of the inner mitochondrial membrane where it constitutes about 20% of the total lipid composition. It is essential for the optimal function of numerous enzymes that are involved in mitochondrial energy metabolism (Wikipedia). Cardiolipin biosynthesis occurs mainly in the mitochondria, but there also exists an alternative synthesis route for CDP-diacylglycerol that takes place in the endoplasmic reticulum. This second route may supplement this pathway. All membrane-localized enzymes are coloured dark green in the image. First, dihydroxyacetone phosphate (or glycerone phosphate) from glycolysis is used by the cytosolic enzyme glycerol-3-phosphate dehydrogenase [NAD(+)] to synthesize sn-glycerol 3-phosphate. Second, the mitochondrial outer membrane enzyme glycerol-3-phosphate acyltransferase esterifies an acyl-group to the sn-1 position of sn-glycerol 3-phosphate to form 1-acyl-sn-glycerol 3-phosphate (lysophosphatidic acid or LPA). Third, the enzyme 1-acyl-sn-glycerol-3-phosphate acyltransferase converts LPA into phosphatidic acid (PA or 1,2-diacyl-sn-glycerol 3-phosphate) by esterifying an acyl-group to the sn-2 position of the glycerol backbone. PA is then transferred to the inner mitochondrial membrane to continue cardiolipin synthesis. Fourth, magnesium-dependent phosphatidate cytidylyltransferase catalyzes the conversion of PA into CDP-diacylglycerol. Fifth, CDP-diacylglycerol--glycerol-3-phosphate 3-phosphatidyltransferase synthesizes phosphatidylglycerophosphate (PGP). Sixth, phosphatidylglycerophosphatase and protein-tyrosine phosphatase dephosphorylates PGP to form phosphatidylglycerol (PG). Last, cardiolipin synthase catalyzes the synthesis of cardiolipin by transferring a phosphatidyl group from a second CDP-diacylglycerol to PG. It requires a divalent metal cation cofactor.

Proteins:
Glycerol-3-phosphate dehydrogenase [NAD(+)], cytoplasmic (GPD1, P21695); 1-Acyl-sn-glycerol-3-phosphate acyltransferase epsilon (AGPAT5, Q9NUQ2); Phosphatidate cytidylyltransferase 2 (CDS2, O95674); CDP-diacylglycerol--glycerol-3-phosphate 3-phosphatidyltransferase, mitochondrial (PGS1, Q32NB8); Phosphatidylglycerophosphatase and protein-tyrosine phosphatase 1 (PTPMT1, Q8WUK0); Cardiolipin synthase (CRLS1, Q9UJA2); Glycerol-3-phosphate acyltransferase

Genes in the diagram:
GPAM

Metabolites:
CDP-DG(i-12:0/i-12:0); CDP-DG(i-15:0/a-17:0); Coenzyme A; Cytidine monophosphate; Cytidine triphosphate; Dihydroxyacetone phosphate; Glycerol 3-phosphate; Hydrogen Ion; Isododecanoyl-CoA; LysoPA(i-12:0/0:0); NAD; NADH; PA(i-12:0/i-12:0); PG(16:0/16:0); PGP(i-12:0/i-12:0); Phosphate; Pyrophosphate; Water

Reactions among these elements:
1. Dihydroxyacetone phosphate + NADH => Glycerol 3-phosphate + NAD; catalyst: Glycerol-3-phosphate dehydrogenase [NAD(+)], cytoplasmic (GPD1)
2. Isododecanoyl-CoA + Glycerol 3-phosphate => Coenzyme A + LysoPA(i-12:0/0:0); catalyst: Glycerol-3-phosphate acyltransferase (GPAM)
3. LysoPA(i-12:0/0:0) + Isododecanoyl-CoA => PA(i-12:0/i-12:0) + Coenzyme A; catalyst: 1-Acyl-sn-glycerol-3-phosphate acyltransferase epsilon (AGPAT5)
4. Cytidine triphosphate + PA(i-12:0/i-12:0) => Pyrophosphate + CDP-DG(i-12:0/i-12:0); catalyst: Phosphatidate cytidylyltransferase 2 (CDS2)
5. CDP-DG(i-12:0/i-12:0) + Glycerol 3-phosphate => PGP(i-12:0/i-12:0) + Cytidine monophosphate; catalyst: CDP-diacylglycerol--glycerol-3-phosphate 3-phosphatidyltransferase, mitochondrial (PGS1)

References:
PMID 16678169, PMID 21173190, PMID 22409430, PMID 16460752, PMID 24549054, PMID 7772607, PMID 14702039, PMID 17974005